Cardiolipin Biosynthesis CL(16:1(9Z)/18:1(9Z)/20:5(5Z,8Z,11Z,14Z,17Z)/20:5(5Z,8Z,11Z,14Z,17Z)) (SMP0284472)

Organism: Mus musculus
Category: Metabolite Pathway / Metabolic

Reactions among these elements:
1. Dihydroxyacetone phosphate + NADH => Glycerol 3-phosphate + NAD; catalyst: Glycerol-3-phosphate dehydrogenase [NAD(+)], cytoplasmic (Gpd1)
2. LysoPA(16:1(9Z)/0:0) + Oleoyl-CoA => PA(16:1(9Z)/18:1(9Z)) + Coenzyme A; catalyst: 1-Acyl-sn-glycerol-3-phosphate acyltransferase epsilon (Agpat5)
3. Cytidine triphosphate + PA(16:1(9Z)/18:1(9Z)) => Pyrophosphate + CDP-DG(16:1(9Z)/18:1(9Z)); catalyst: Phosphatidate cytidylyltransferase 2 (Cds2)
4. CDP-DG(16:1(9Z)/18:1(9Z)) + Glycerol 3-phosphate => PGP(16:1(9Z)/18:1(9Z)) + Cytidine monophosphate; catalyst: CDP-diacylglycerol--glycerol-3-phosphate 3-phosphatidyltransferase, mitochondrial (Pgs1)

Proteins:
Glycerol-3-phosphate dehydrogenase [NAD(+)], cytoplasmic (Gpd1, P13707); Glycerol-3-phosphate dehydrogenase [NAD(+)], cytoplasmic (Gpd1, Q5DTS5); 1-Acyl-sn-glycerol-3-phosphate acyltransferase epsilon (Agpat5, Q9D1E8); 1-acyl-sn-glycerol-3-phosphate acyltransferase epsilon (Agpat5, Q8CGN6); Phosphatidate cytidylyltransferase 2 (Cds2, Q99L43); Phosphatidate cytidylyltransferase 2 (Cds2, Q6NSU1); CDP-diacylglycerol--glycerol-3-phosphate 3-phosphatidyltransferase, mitochondrial (Pgs1, Q8BHF7); CDP-diacylglycerol--glycerol-3-phosphate 3-phosphatidyltransferase, mitochondrial (Pgs1, Q8R4R7); Phosphatidylglycerophosphatase and protein-tyrosine phosphatase 1 (Ptpmt1, Q66GT5); Phosphatidylglycerophosphatase and protein-tyrosine phosphatase 1 (Ptpmt1, Q9D622); Glycerol-3-phosphate acyltransferase; Cardiolipin synthase

Genes in the diagram:
Gpam, Crls1

Metabolites:
CDP-DG(16:1(9Z)/18:1(9Z)); CDP-DG(20:5(5Z,8Z,11Z,14Z,17Z)/20:5(5Z,8Z,11Z,14Z,17Z)); CL(16:1(9Z)/18:1(9Z)/20:5(5Z,8Z,11Z,14Z,17Z)/20:5(5Z,8Z,11Z,14Z,17Z)); Coenzyme A; Cytidine monophosphate; Cytidine triphosphate; Dihydroxyacetone phosphate; Glycerol 3-phosphate; Hydrogen Ion; LysoPA(16:1(9Z)/0:0); NAD; NADH; Oleoyl-CoA; PA(16:1(9Z)/18:1(9Z)); PG(16:0/16:0); PGP(16:1(9Z)/18:1(9Z)); Phosphate; Pyrophosphate; Water

Summary:
Cardiolipin (CL) is an important component of the inner mitochondrial membrane where it constitutes about 20% of the total lipid composition. It is essential for the optimal function of numerous enzymes that are involved in mitochondrial energy metabolism (Wikipedia). Cardiolipin biosynthesis occurs mainly in the mitochondria, but there also exists an alternative synthesis route for CDP-diacylglycerol that takes place in the endoplasmic reticulum. This second route may supplement this pathway. All membrane-localized enzymes are coloured dark green in the image. First, dihydroxyacetone phosphate (or glycerone phosphate) from glycolysis is used by the cytosolic enzyme glycerol-3-phosphate dehydrogenase [NAD(+)] to synthesize sn-glycerol 3-phosphate. Second, the mitochondrial outer membrane enzyme glycerol-3-phosphate acyltransferase esterifies an acyl-group to the sn-1 position of sn-glycerol 3-phosphate to form 1-acyl-sn-glycerol 3-phosphate (lysophosphatidic acid or LPA). Third, the enzyme 1-acyl-sn-glycerol-3-phosphate acyltransferase converts LPA into phosphatidic acid (PA or 1,2-diacyl-sn-glycerol 3-phosphate) by esterifying an acyl-group to the sn-2 position of the glycerol backbone. PA is then transferred to the inner mitochondrial membrane to continue cardiolipin synthesis. Fourth, magnesium-dependent phosphatidate cytidylyltransferase catalyzes the conversion of PA into CDP-diacylglycerol. Fifth, CDP-diacylglycerol--glycerol-3-phosphate 3-phosphatidyltransferase synthesizes phosphatidylglycerophosphate (PGP). Sixth, phosphatidylglycerophosphatase and protein-tyrosine phosphatase dephosphorylates PGP to form phosphatidylglycerol (PG). Last, cardiolipin synthase catalyzes the synthesis of cardiolipin by transferring a phosphatidyl group from a second CDP-diacylglycerol to PG. It requires a divalent metal cation cofactor.

References:
PMID 3027100, PMID 3755721, PMID 3015943, PMID 1721057, PMID 16682971, PMID 16141072